AGORA2 Escherichia coli KTE126: Ascorbate and aldarate metabolism
Organism: Escherichia coli KTE126
8 reactions and 10 genes.

- 2-Dehydro-3-deoxy-L-pentonate -> 2,5-Dioxopentanoate + H2O in the cytosol. 2-Dehydro-3-deoxy-L-arabinonate hydro-lyase (EC 4.2.1.43), encoded by WP_000048190.1 or A1YC_RS07285. MetaNetX MNXR7131.
- L-ascorbate-6-phosphate + H2O -> 3-keto-L-gulonate-6-phosphate + H+ in the cytosol. L-ascorbate 6-phosphate lactonase (EC 3.1.1.-), encoded by A1YC_RS22310. MetaNetX MNXR68413.
- D-Galactarate -> 5-Dehydro-4-deoxy-D-glucarate + H2O in the cytosol. galactarate dehydratase (EC 4.2.1.42), encoded by WP_001226623.1 or A1YC_RS01725. MetaNetX MNXR2498.
- 5-Dehydro-4-deoxy-D-glucarate -> 2-Hydroxy-3-oxopropanoate + Pyruvate in the cytosol. 5-dehydro-4-deoxyglucarate aldolase (EC 4.1.2.20), encoded by A1YC_RS19240. MetaNetX MNXR2674.
- 2-Hydroxy-3-oxopropanoate + Pyruvate <-> 2-Dehydro-3-deoxy-D-glucarate in the cytosol. 2-dehydro-3-deoxyglucarate aldolase (EC 4.1.2.20), encoded by A1YC_RS19240. MetaNetX MNXR6097.
- D-glucarate(2-) -> 5-Dehydro-4-deoxy-D-glucarate + H2O in the cytosol. glucarate dehydratase (EC 4.2.1.40), encoded by WP_000211789.1 or WP_000098258.1 or A1YC_RS17375. MetaNetX MNXR2675.
- D-glucarate(2-) -> 2-Dehydro-3-deoxy-D-glucarate + H2O in the cytosol. D-glucarate hydro-lyase (EC 4.2.1.40), encoded by WP_000098258.1 or WP_000211789.1 or A1YC_RS17375. MetaNetX MNXR17798.
- L-gulono-1,4-lactone + H2O <-> L-gulonate + H+ in the cytosol. L-Gulono-1,4-lactone lactonohydrolase, encoded by WP_000635534.1.